One subsystem of Path2Models BMID000000142293, a genome-scale metabolic model of Streptococcus pneumoniae gamPNI0373: 8 reactions and 4 genes.
The model assigns no subsystems; reactions are grouped by the KEGG pathway of their KEGG reaction, so a group may be only a fragment of its pathway. Arrows are two-way because the pipeline did not curate directions.

reaction | equation | compartment | EC | gene rule | PMID
L-Glutamate:ammonia ligase (ADP-forming) | H(+) + L-glutamine zwitterion + ADP + phosphate <=> NH4(+) + ATP + L-glutamate | intracellular | 6.3.1.2 | HMPREF1038_00535 | -
L-Glutamate:NADP+ oxidoreductase (deaminating) | H2O + NADP(+) + L-glutamate <=> H(+) + NH4(+) + 2-oxoglutarate + NADPH | intracellular | 1.4.1.13, 1.4.1.2, 1.4.1.3, 1.4.1.4 | HMPREF1038_01310 | -
L-glutamate:NAD+ oxidoreductase (deaminating) | H2O + NAD(+) + L-glutamate <=> H(+) + NADH(2-) + NH4(+) + 2-oxoglutarate | intracellular | 1.4.1.2, 1.4.1.3, 1.4.1.4 | HMPREF1038_01310 | -
L-glutamate:NAD+ oxidoreductase (transaminating) | H(+) + NADH(2-) + 2-oxoglutarate + L-glutamine zwitterion <=> NAD(+) + 2 L-glutamate | intracellular | 1.4.1.14 | HMPREF1038_01310 | -
L-Glutamate:NADP+ oxidoreductase (transaminating) | H(+) + 2-oxoglutarate + L-glutamine zwitterion + NADPH <=> NADP(+) + 2 L-glutamate | intracellular | 1.4.1.13 | HMPREF1038_01310 | -
Carbon-dioxide:ammonia ligase (ADP-forming,carbamate-phosphorylating) | 3 H(+) + carbamoyl phosphate(2-) + 2 ADP + phosphate <=> CO(2) + NH4(+) + H2O + 2 ATP | intracellular | 6.3.4.16 | HMPREF1038_02160 | -
carbonate hydro-lyase (carbon-dioxide-forming) | H(+) + bicarbonate <=> CO(2) + H2O | intracellular | 1.6.5.4, 4.2.1.1 | HMPREF1038_00089 | -
ATP:carbamate phosphotransferase | ATP + carbamate <=> carbamoyl phosphate(2-) + ADP | intracellular | 2.7.2.2, 6.3.4.16 | HMPREF1038_02160 | -

Genes: HMPREF1038_01310, HMPREF1038_00535, HMPREF1038_00089, HMPREF1038_02160

Subsystem: Nitrogen metabolism